reduced_model_CF_ZeLa_P6_Bio144 (LewisLabUCSD/iCHO3K): UBIQUINONE AND OTHER TERPENOID-QUINONE SYNTHESIS
Organism: an organism or community that the file does not name
20 reactions and 7 genes.

1. Sulfide:quinone oxidoreductase, mitochondrial (SQOR2m)
   2 H+ + ubiquinone-10 + reduced glutathione + hydrosulfide → ubiquinol-10 + s-sulfanylglutathione  (mitochondrion)
   Genes: Sqor

2. Sulfide:quinone oxidoreductase, mitochondrial (SQORm)
   ubiquinone-10 + hydrosulfide + hydrogen cyanide → ubiquinol-10 + thiocyanate  (mitochondrion)
   Genes: Sqor

3. 3,4 Hydroxyphenyl lactate formation (34HPLFM), EC 1.1.1.222, 1.1.1.237
   H+ + NADH + 3-(4-hydroxyphenyl)pyruvate → NAD+ + 3 4 hydroxyphenyl lactate c9h9o4  (mitochondrion)
   Genes: Mdh2

4. 4-hydroxycinnamate formation (T4HCINNMFM), EC 4.2.1.-
   3 4 hydroxyphenyl lactate c9h9o4 → h2o + 4-Coumarate  (mitochondrion)

5. p-coumaroyl-CoA formation (COUCOAFm), EC 6.2.1.12
   CoA + atp c10h12n5o13p3 + 4-Coumarate → amp c10h12n5o7p + diphosphate + p coumaroyl coa c30h38n7o18p3s1  (mitochondrion)

6. 4-hydroxybenzoyl-CoA formation (4HBZCOAFm)
   h2o + CoA + NAD+ + p coumaroyl coa c30h38n7o18p3s1 → acetyl-coa + H+ + NADH + 4 hydroxybenoyl coa c28h36n7o18p3s  (mitochondrion)

7. 4-hydroxybenzoate formation (4HBZFm), EC 3.1.2.23
   h2o + 4 hydroxybenoyl coa c28h36n7o18p3s → CoA + H+ + 4-hydroxybenzoate  (mitochondrion)

8. Hydroxybenzoate Decaprenyltransferase (HBZOPT10m), EC 2.5.1.39
   all trans decaprenyl diphosphate + 4-hydroxybenzoate → diphosphate + 3-decaprenyl-4-hydroxybenzoate  (mitochondrion)
   Genes: Coq2

9. Hydroxylation of 3-Decaprenyl-4-hydroxybenzoate (NADH) (3DPHBH1)
   H+ + NADH + o2 + 3-decaprenyl-4-hydroxybenzoate → h2o + NAD+ + 3-decaprenyl-4,5-dihdydroxybenzoate  (mitochondrion)
   Genes: Coq6

10. dihydroxydecaprenylbenzoate methyltransferase (DHDPBMTm)
   s-adenosyl-l-methionine + 3-decaprenyl-4,5-dihdydroxybenzoate → H+ + s-adenosyl-l-homocysteine + 3-decaprenyl-4-hydroxy-5-methoxybenzoate  (mitochondrion)
   Genes: Coq3

11. 3-Decaprenyl-4-hydroxy-5-methoxybenzoate decarboxylation (DPHMBDCm), EC 4.1.1
   H+ + 3-decaprenyl-4-hydroxy-5-methoxybenzoate → co2 + 2-decaprenyl-6-methoxyphenol  (mitochondrion)

12. Ubiquinone biosynthesis monooxgenase COQ6 (COQ6m)
   o2 + 2-decaprenyl-6-methoxyphenol → h2o + 2-decaprenyl-6-methoxy-1,4-benzoquinone  (mitochondrion)
   Genes: Coq6

13. Ubiquinone biosynthesis methyltransferase COQ5 (COQ5m)
   s-adenosyl-l-methionine + 2-decaprenyl-6-methoxy-1,4-benzoquinone → H+ + s-adenosyl-l-homocysteine + 2-decaprenyl-3-methyl-6-methoxy-1,4-benzoquinone  (mitochondrion)
   Genes: Coq5

14. Ubiquinone biosynthesis COQ7 (COQ7m)
   H+ + o2 + NADPH + 2-decaprenyl-3-methyl-6-methoxy-1,4-benzoquinone → h2o + NADP+ + 2-decaprenyl-3-methyl-5-hydroxy-6-methoxy-1,4-benzoquinone  (mitochondrion)
   Genes: Coq7

15. methyltransferase COQ3 (COQ3m)
   s-adenosyl-l-methionine + 2-decaprenyl-3-methyl-5-hydroxy-6-methoxy-1,4-benzoquinone → H+ + ubiquinone-10 + s-adenosyl-l-homocysteine  (mitochondrion)
   Genes: Coq3

16. HMR 6907 (HMR_6907)
   3 H+ + o2 + NADPH + 2-decaprenyl-6-methoxyphenol → h2o + NADP+ + 2-methoxy-6-all trans-decaprenyl-2-methoxy-1,4-benzoquinol  (mitochondrion)
   Genes: Coq6

17. 2-Methoxy-6-Polyprenyl-1, 4-Benzoquinol Methylase (HMR_6908)
   s-adenosyl-l-methionine + 2-methoxy-6-all trans-decaprenyl-2-methoxy-1,4-benzoquinol → H+ + s-adenosyl-l-homocysteine + 6-methoxy-3-methyl-2-all-trans-decaprenyl-1,4-benzoquinol  (mitochondrion)
   Genes: Coq5

18. HMR 6909 (HMR_6909)
   H+ + o2 + NADPH + 6-methoxy-3-methyl-2-all-trans-decaprenyl-1,4-benzoquinol → h2o + NADP+ + 3-demethylubiquinol-10  (mitochondrion)
   Genes: Coq7

19. 3-Demethylubiquinol 3-O-Methyltransferase (HMR_6910)
   s-adenosyl-l-methionine + 3-demethylubiquinol-10 → 3 H+ + ubiquinol-10 + s-adenosyl-l-homocysteine  (mitochondrion)
   Genes: Coq3

20. Hydroxylation of 3-Decaprenyl-4-hydroxybenzoate (NADPH) (3DPHBH2)
   H+ + o2 + NADPH + 3-decaprenyl-4-hydroxybenzoate → h2o + NADP+ + 3-decaprenyl-4,5-dihdydroxybenzoate  (mitochondrion)
   Genes: Coq6

Genes: Sqor, Mdh2, Coq6, Coq3, Coq5, Coq7, Coq2